lane122s000517_bin.2.s (franciscozorrilla/soil_auxo), a genome-scale metabolic model of an organism or community that the file does not name: subsystems with one or two reactions
The model file names no subsystems; reactions are grouped by the subsystem or pathway that their identifiers have in BiGG, VMH, KEGG or MetaCyc, so a group may be only a fragment of its pathway.

Ubiquinone and other terpenoid-quinone biosynthesis
- 2-Oxoglutarate + H+ + Isochorismate ⇌ 2-Succinyl-6-hydroxy-2,4-cyclohexadiene-1-carboxylate + CO2 + Pyruvate in the cytosol. 2 succinyl 6 hydroxy 2 4 cyclohexadiene 1 carboxylate synthase (EC 2.2.1.9, 2.5.1.64, 4.1.1.71, 4.1.3.-, 4.2.99.20), no gene assigned.

Benzoate degradation
- CoA + 3-Oxoadipyl-CoA → Acetyl-CoA + Succinyl-CoA in the cytosol. 3-oxoadipyl-CoA thiolase (EC 2.3.1.16, 2.3.1.174), encoded by NODE_3_length_535784_cov_72_801100_366 or NODE_8_length_245244_cov_72_634833_163.

Cofactor and Prosthetic Group Biosynthesis, Thiamine Metabolism
- 4-Hydroxy-benzyl alcohol + NAD+ ⇌ 4-Hydroxybenzaldehyde + H+ + NADH in the cytosol. 4 hydroxy benzyl alcohol dehydrogenase, no gene assigned.

Transport, ABC system
- 5-Aminopentanoate [periplasm] + ATP [cytosol] + H2O [cytosol] → 5-Aminopentanoate [cytosol] + ADP [cytosol] + H+ [cytosol] + Phosphate [cytosol]. D amino valeric acid transport via ABC system  periplasm, no gene assigned.

Alternate Carbon, Butanediol Metabolism
- R Acetoin + CoA + NAD+ → Acetaldehyde + Acetyl-CoA + H+ + NADH in the cytosol. Acetoin dehydrogenase, encoded by (NODE_13_length_90293_cov_71_116598_65 and NODE_2_length_1032879_cov_67_235151_555) or (NODE_1_length_1116566_cov_69_660755_1 and NODE_1_length_1116566_cov_69_660755_2 and NODE_1_length_1116566_cov_69_660755_3).

Pyruvate Met
- Acetyl phosphate + H2O → Acetate + H+ + Phosphate in the cytosol. Acylphosphatase (2) (EC 3.6.1.7), encoded by NODE_8_length_245244_cov_72_634833_115.

Vitamins & Cofactor Biosynthesis
- Adenosyl cobinamide + H2O ⇌ Adenosyl-cobyric acid + 1-Aminopropan-2-ol in the cytosol. MNXR85327 (EC 3.5.1.90), no gene assigned.

Coenzymes and prosthetic groups
- 5-amino-1-(5-phospho-D-ribosyl)imidazole + H2O → 4-Amino-5-hydroxymethyl-2-methylpyrimidine + Glycolaldehyde + 0.5 O2 + Phosphate in the cytosol. 4 amino 5 hydroxymethyl 2 methylpyrimidine synthetase, encoded by NODE_1_length_1116566_cov_69_660755_274.

Purine metabolism (De novo)
- 5-amino-1-(5-phospho-D-ribosyl)imidazole + ATP + CO2 + H2O → 5-amino-1-(5-phospho-D-ribosyl)imidazole-4-carboxylate + ADP + 2 H+ + Phosphate in the cytosol. Phosphoribosylaminoimidazole carboxylase  ATP dependent, encoded by NODE_3_length_535784_cov_72_801100_404 and NODE_3_length_535784_cov_72_801100_405.

1 2 Propanediol Catabolism
- H+ + NADH + Propanal ⇌ NAD+ + 1-Propanol in the cytosol. Alcohol dehydrogenase Propanal (EC 1.1.1.1, 1.1.1.2, 1.1.1.202, 1.1.1.21, 1.1.1.51), encoded by NODE_12_length_108912_cov_70_961667_63.

Redox Metabolism
- Formaldehyde + H2O + NAD+ → Formate + 2 H+ + NADH in the cytosol. Aldehyde dehydrogenase  formaldehyde  NAD (EC 1.2.1.46), encoded by NODE_8_length_245244_cov_72_634833_222.

Phenylalanine, tyrosine and tryptophan biosynthesis
- Chorismate + Ammonium → Anthranilate + H2O + H+ + Pyruvate in the cytosol. Anthranilate synthase 2 (EC 4.1.3.27), encoded by NODE_10_length_208034_cov_68_149170_102.

beta-Alanine metabolism
- Beta-Alanine + Pyruvate ⇌ L-Alanine + Malonate semialdehyde in the cytosol. B alanine pyruvate aminotransferase (EC 2.6.1.18), no gene assigned.

Alanine, aspartate and glutamate metabolism
- L-Aspartate + H+ → L-Alanine + CO2 in the cytosol. Aspartate 4-decarboxylase (EC 4.1.1.12), encoded by NODE_1_length_1116566_cov_69_660755_962.
- Pyruvate + L-Serine → L-Alanine + Hydroxypyruvate in the cytosol. Serine-pyruvate aminotransferase (EC 2.6.1.51), encoded by NODE_2_length_1032879_cov_67_235151_622.

Alternate Carbon and Nitrogen source, Nucleotide Metabolism
- 3-Ureidoisobutyrate + H2O + 2 H+ → L-3-Amino-isobutanoate + CO2 + Ammonium in the cytosol. Beta ureidopropionase, no gene assigned.

Aromatic Compound degradation
- Benzaldehyde + H2O + NAD+ ⇌ Benzoate + 2 H+ + NADH in the cytosol. Benzaldehyde dehydrogenase (EC 1.2.1.28, 1.2.1.29), encoded by NODE_12_length_108912_cov_70_961667_62.
- 4-Hydroxybenzaldehyde + H2O + NAD+ ⇌ 4-Hydroxybenzoate + 2 H+ + NADH in the cytosol. 4-hydroxybenzaldehyde dehydrogenase (EC 1.2.1.28, 1.2.1.64), encoded by NODE_12_length_108912_cov_70_961667_62.

ROS Detoxification
- 2 Hydrogen peroxide → 2 H2O + O2 in the cytosol. Catalase (EC 1.11.1.21, 1.11.1.6), encoded by NODE_2_length_1032879_cov_67_235151_499 or NODE_9_length_211221_cov_71_469954_191.
- 2 H+ + 2 Superoxide anion → Hydrogen peroxide + O2 in the cytosol. Superoxide dismutase (EC 1.15.1.1), encoded by NODE_2_length_1032879_cov_67_235151_657.

Cellulose Metabolism
- Cellobiose + Phosphate ⇌ D-Glucose 1-phosphate + D-Glucose in the cytosol. Cellobiose phosphorylase (EC 2.4.1.20), encoded by NODE_6_length_251609_cov_69_498104_106.

Other Amino Acid Metabolism
- Choline + NAD+ → Betaine aldehyde + H+ + NADH in the cytosol. Choline dehydrogenase (EC 1.1.1.1), encoded by NODE_12_length_108912_cov_70_961667_63.
- L-Alanine + Reduced glutathione → Cys Gly + 5 L Glutamyl L alanine in the cytosol. G glutamyltransferase (EC 2.3.2.2), encoded by NODE_7_length_249673_cov_70_919250_46.

Energy Metabolism
- 2 Ferrocytochrome C [cytosol] + 4 H+ [cytosol] + 0.5 O2 [cytosol] → 2 Ferricytochrome c [cytosol] + H2O [cytosol] + 2 H+ [periplasm]. Cytochrome-c oxidase (2 protons translocated) periplasm (EC 1.9.3.1), encoded by NODE_8_length_245244_cov_72_634833_106 and NODE_8_length_245244_cov_72_634833_107.
- 2 Ferricytochrome c [cytosol] + H+ [cytosol] + Menaquinol 8 [cytosol] → 2 Ferrocytochrome C [cytosol] + 3 H+ [periplasm] + Menaquinone 8 [cytosol]. Menaquinone cytochrome oxidoreductase (periplasmic) 3 proton translocated / 2e-, encoded by NODE_1_length_1116566_cov_69_660755_357 and NODE_1_length_1116566_cov_69_660755_358.

Glyoxylate and dicarboxylate metabolism
- 4 Hydroxy 2 oxoglutarate ⇌ Glyoxylate + Pyruvate in the cytosol. 2-dehydro-3-deoxy-phosphogluconate aldolase (EC 4.1.3.16, 4.1.3.42), encoded by NODE_12_length_108912_cov_70_961667_42.
- Glyoxylate + H2O + NAD+ → 2 H+ + NADH + Oxalate in the cytosol. Glyoxylate oxidase, encoded by NODE_8_length_245244_cov_72_634833_222.

Folate biosynthesis
- Dihydroneopterin → 2 Amino 4 hydroxy 6 hydroxymethyl 7 8 dihydropteridine + Glycolaldehyde in the cytosol. Dihydroneopterin aldolase, encoded by NODE_1_length_1116566_cov_69_660755_445.

Phenylacetyl-CoA pathway
- 1,2-Dihydroxy-1,2-dihydrophenylacetyl-CoA + CoA + 2 H2O → (3S)-3-Hydroxyadipyl-CoA + Acetyl-CoA + Hydrogen + H+ in the cytosol. 1,2-Dihydroxy-1,2-dihydrophenylacetyl-CoA Hydratase/Isomerase/Ketothiolase complex, encoded by NODE_2_length_1032879_cov_67_235151_156 and NODE_2_length_1032879_cov_67_235151_545 and NODE_8_length_245244_cov_72_634833_163.
- (3S)-3-Hydroxyadipyl-CoA → Hydrogen + 3-Oxoadipyl-CoA in the cytosol. 3-hydroxyadipyl-CoA dehydrogenase, encoded by NODE_11_length_168147_cov_65_970560_164.

Riboflavin metabolism
- GTP + 3 H2O → 2 5 Diamino 6 hydroxy 4 5 phosphoribosylamino pyrimidine + Formate + 2 H+ + Diphosphate in the cytosol. GTP cyclohydrolase II, encoded by NODE_2_length_1032879_cov_67_235151_553.
- 2 5 Diamino 6 hydroxy 4 5 phosphoribosylamino pyrimidine + H2O + H+ → 5-Amino-6-(5'-phosphoribosylamino)uracil + Ammonium in the cytosol. Diaminohydroxyphosphoribosylaminopyrimidine deaminase, encoded by NODE_2_length_1032879_cov_67_235151_989.

Inositol Metabolism
- D-2,3-Diketo 4-deoxy-epi-inositol + H2O → 2-Deoxy-5-keto-D-gluconic acid + H+ in the cytosol. D-2,3-Diketo 4-deoxy-epi-inositol dehydratase (EC 3.7.1), encoded by NODE_10_length_208034_cov_68_149170_172 and NODE_10_length_208034_cov_68_149170_175.

Fatty Acid Metabolism
- ATP + 9 CoA + 8 FAD + 8 H2O + 8 NAD+ + Octadecanoate (n-C18:0) → 9 Acetyl-CoA + AMP + 8 FADH2 + 8 H+ + 8 NADH + Diphosphate in the cytosol. Fatty acid oxidation (octadecanoate), no gene assigned.
- Decanoate (n-C10:0) + 3 H+ + Malonyl CoA + 2 NADPH → CO2 + CoA + Dodecanoate (n-C12:0) + H2O + 2 NADP+ in the cytosol. Fatty acid synthase  n C120 (EC 2.3.1.85), no gene assigned.

Methane metabolism
- Formate + NAD+ → CO2 + NADH in the cytosol. Formate dehydrogenase (EC 1.2.1.2), encoded by NODE_2_length_1032879_cov_67_235151_915.

Iron uptake and metabolism
- Iron (Fe3+) + Pyoverdine P putida specific ⇌ Ferrypyoverdine P putida KT2440 specific in the extracellular space. Ferripyoverdine complex formation  P putida KT2440 specific, spontaneous (no gene).

Galactose metabolism
- Beta D-Galactose → D-Galactose in the cytosol. Aldose 1-epimerase (galactose) (EC 5.1.3.3), encoded by NODE_1_length_1116566_cov_69_660755_368.

One carbon pool by folate
- S Aminomethyldihydrolipoylprotein CH6NS2X + 5,6,7,8-Tetrahydrofolate → Dihydrolipolprotein H2S2X + 5,10-Methylenetetrahydrofolate + Ammonium in the cytosol. Glycine cleavage complex (EC 2.1.2.10), encoded by NODE_1_length_1116566_cov_69_660755_855.

Lysine degradation
- Glutaryl-CoA mitochondria ⇌ Crotonoyl-CoA + CO2 + H+ in the cytosol. GCDH, no gene assigned.

Membrane Metabolism
- 5 L Glutamyl L alanine → 5-Oxoproline + L-Alanine in the cytosol. GGLUCT2, no gene assigned.

Putative Transporters
- 4-Aminobutanoate [cytosol] + L-Glutamate [extracellular space] ⇌ 4-Aminobutanoate [extracellular space] + L-Glutamate [cytosol]. 4-aminobutyrate/glutamate antiport, no gene assigned.

Calvin cycle/Pentose phosphate pathway
- (R)-S-Lactoylglutathione ⇌ Reduced glutathione + Methylglyoxal in the cytosol. Glyoxalase I; Ni-dependent (EC 4.4.1.5), encoded by NODE_11_length_168147_cov_65_970560_91.

Carbohydrate Metabolism
- Alpha D-glucose ⇌ D-Glucose in the cytosol. Aldose 1-epimerase (EC 5.1.3.3), encoded by NODE_1_length_1116566_cov_69_660755_368.
- ATP + D-Tagatose 6-phosphate → ADP + D-Tagatose 1,6-biphosphate + H+ in the cytosol. Tagatose-6-phosphate kinase, no gene assigned.

Tyrosine metabolism
- 2-Hydroxyhepta-2-4-dienedioate ⇌ 2-Oxohept-3-ene-1,7-dioate in the cytosol. 2-hydroxyhepta-2,4-diene-1,7-dioate isomerase, encoded by NODE_12_length_108912_cov_70_961667_91.
- 2-Oxohept-3-ene-1,7-dioate + H2O → 2,4-Dihydroxyhept-2-enedioate in the cytosol. 2-oxo-hept-3-ene-1,7-dioate hydratase (EC 4.2.1.-), no gene assigned.

Terpenoid backbone biosynthesis
- Hydroxymethylglutaryl CoA → Acetoacetate + Acetyl-CoA in the cytosol. Hydroxymethylglutaryl-CoA lyase (EC 4.1.3.4), no gene assigned.

Citrate cycle (TCA cycle)
- Isocitrate + NAD+ ⇌ 2-Oxoglutarate + CO2 + NADH in the cytosol. Isocitrate dehydrogenase (NAD) (EC 1.1.1.286, 1.1.1.41), encoded by NODE_4_length_341455_cov_71_317065_270.

Transport, solvent extrusion
- H+ [periplasm] + Indole [cytosol] → H+ [cytosol] + Indole [extracellular space]. Indole transport out via proton antiport  cytosolexternal, no gene assigned.

Fatty acid elongation
- Acetyl-CoA + 20 H+ + 7 Malonyl CoA + 14 NADPH → 7 CO2 + 8 CoA + 6 H2O + Hexadecanoate (n-C16:0) + 14 NADP+ in the cytosol. B-ketoacyl synthetase (palmitate, n-C16:0) (EC 2.3.1.41, 2.3.1.85), encoded by (NODE_1_length_1116566_cov_69_660755_892 and NODE_2_length_1032879_cov_67_235151_878 and NODE_2_length_1032879_cov_67_235151_879 and NODE_2_length_1032879_cov_67_235151_881) or (NODE_2_length_1032879_cov_67_235151_549 and NODE_2_length_1032879_cov_67_235151_878 and NODE_2_length_1032879_cov_67_235151_879 and NODE_2_length_1032879_cov_67_235151_881).

Channel-type facilitator
- H+ [extracellular space] + Potassium [cytosol] → H+ [cytosol] + Potassium [extracellular space]. Potassium transport out via proton antiport, encoded by NODE_7_length_249673_cov_70_919250_81 or NODE_7_length_249673_cov_70_919250_82 or NODE_7_length_249673_cov_70_919250_83 or NODE_7_length_249673_cov_70_919250_85.
- Nitrite [cytosol] ⇌ Nitrite [extracellular space]. Nitrite transport, extracellular, encoded by NODE_3_length_535784_cov_72_801100_24.

Alternate Carbon
- D-Mannose ⇌ D-Glucose in the cytosol. Manose epimerase, no gene assigned.

Inositol phosphate metabolism
- D-Glucose 6-phosphate → 1D-myo-Inositol 1-phosphate in the cytosol. Myo Inositol 1 phosphate synthase (EC 5.5.1.4), no gene assigned.

Propanoate metabolism
- CoA + (S)-Methylmalonate semialdehyde + NAD+ → CO2 + NADH + Propanoyl-CoA in the cytosol. (S)-Methylmalonate semialdehyde:NAD+ oxidoreductase (CoA-propanoylating) (EC 1.2.1.27), no gene assigned.
- ATP + Bicarbonate + Propanoyl-CoA → ADP + H+ + (S)-Methylmalonyl-CoA + Phosphate in the cytosol. Propionyl-CoA carboxylase (EC 6.4.1.3), encoded by NODE_11_length_168147_cov_65_970560_94.

Biomass and maintenance functions
- ATP + H2O → ADP + H+ + Phosphate in the cytosol. Nucleoside-triphosphatase (ATP) (EC 3.6.1.15, 3.6.1.3, 3.6.1.5, 3.6.1.8, 3.6.3.1, 3.6.3.10, 3.6.3.11, 3.6.3.12, 3.6.3.14, 3.6.3.15, 3.6.3.16, 3.6.3.17, 3.6.3.18, 3.6.3.19, 3.6.3.2, 3.6.3.20, 3.6.3.21, 3.6.3.22, 3.6.3.23, 3.6.3.24, 3.6.3.25, 3.6.3.26, 3.6.3.27, 3.6.3.28, 3.6.3.29, 3.6.3.3, 3.6.3.30, 3.6.3.31, 3.6.3.32, 3.6.3.33, 3.6.3.34, 3.6.3.35, 3.6.3.36, 3.6.3.37, 3.6.3.38, 3.6.3.39, 3.6.3.4, 3.6.3.40, 3.6.3.41, 3.6.3.42, 3.6.3.43, 3.6.3.44, 3.6.3.46, 3.6.3.47, 3.6.3.48, 3.6.3.49, 3.6.3.5, 3.6.3.50, 3.6.3.51, 3.6.3.52, 3.6.3.53, 3.6.3.54, 3.6.3.6, 3.6.3.7, 3.6.3.8, 3.6.3.9, 3.6.4.1, 3.6.4.10, 3.6.4.11, 3.6.4.12, 3.6.4.13, 3.6.4.2, 3.6.4.3, 3.6.4.4, 3.6.4.5, 3.6.4.6, 3.6.4.7, 3.6.4.8, 3.6.4.9), encoded by NODE_3_length_535784_cov_72_801100_40.
- ATP + H2O → ADP + H+ + Phosphate in the cytosol. ATP maintenance requirement (EC 3.6.1.15, 3.6.1.3, 3.6.1.5), no gene assigned.

Glutathione metabolism
- 5-Oxoproline + ATP + 2 H2O → ADP + L-Glutamate + H+ + Phosphate in the cytosol. 5-Oxoproline amidohydrolase (ATP-hydrolysing) (ir) (EC 3.5.2.9), encoded by NODE_1_length_1116566_cov_69_660755_92.

Aromatic Acid Breakdown
- 5-Carboxy-2-oxohept-3-enedioate + H+ → 2-Hydroxyhepta-2-4-dienedioate + CO2 in the cytosol. OPET decarboxylase, encoded by NODE_12_length_108912_cov_70_961667_91.

Vitamin B6 metabolism
- 2-Oxoglutarate + Pyridoxamine 5'-phosphate → D-Glutamate + Pyridoxal 5'-phosphate in the cytosol. P52O, no gene assigned.
- O2 + Pyridoxine → Hydrogen peroxide + Pyridoxal in the cytosol. Pyridoxine oxidase (EC 1.1.3.12, 1.4.3.5), no gene assigned.

Sulfur metabolism
- 2 H+ + Adenosine 3',5'-bisphosphate + Sulfate ⇌ H2O + 3'-Phosphoadenylyl sulfate in the cytosol. PAPSSH (EC 3.6.2.2), no gene assigned.

TCA cycle
- ATP + Bicarbonate + Pyruvate → ADP + H+ + Oxaloacetate + Phosphate in the cytosol. Pyruvate carboxylase (EC 6.4.1.1), encoded by NODE_1_length_1116566_cov_69_660755_819 or NODE_3_length_535784_cov_72_801100_355.

Phenylalanine metabolism
- Hydrogen + O2 + Phenylacetyl-CoA → 1,2-Dihydroxy-1,2-dihydrophenylacetyl-CoA in the cytosol. Phenylacetyl-CoA oxygenase/reductase, encoded by NODE_11_length_168147_cov_65_970560_24 and NODE_5_length_259287_cov_74_173797_34.

Raffinose Metabolism
- H2O + Raffinose → D-Fructose + Melibiose in the cytosol. Raffinose hydrolyzing enzyme (EC 3.2.1.26), no gene assigned.

Oxidoreduction of electron transfer metabolites
- H+ + NADPH + Succinyl-CoA ⇌ CoA + NADP+ + Succinic semialdehyde in the cytosol. Succinyl-coA reductase (NADPH) (EC 1.2.1.76), encoded by NODE_1_length_1116566_cov_69_660755_367.

Thiamine metabolism
- H2O + Thiamin monophosphate → Phosphate + Thiamin in the cytosol. Thiamin phosphatase (EC 3.1.3.2), no gene assigned.
- H2O + Thiamin → 4-Amino-5-hydroxymethyl-2-methylpyrimidine + 4-Methyl-5-(2-hydroxyethyl)-thiazole + H+ in the cytosol. Thiaminase (EC 3.5.99.2), no gene assigned.

Tryptophan metabolism
- 2-Oxoglutarate + L-Tryptophan ⇌ L-Glutamate + Indolepyruvate in the cytosol. Tryptophan transaminase (EC 2.6.1.27), encoded by NODE_12_length_108912_cov_70_961667_45 or NODE_3_length_535784_cov_72_801100_224 or NODE_7_length_249673_cov_70_919250_128 or NODE_7_length_249673_cov_70_919250_47.

UREA CYCLE
- H2O + 2 H+ + Urea → CO2 + 2 Ammonium in the cytosol. Urease (EC 3.5.1.5), encoded by (NODE_2_length_1032879_cov_67_235151_343 and NODE_2_length_1032879_cov_67_235151_344) or (NODE_2_length_1032879_cov_67_235151_347 and NODE_2_length_1032879_cov_67_235151_350).